SRR9222363.asm1 (Gibbons-Lab/2021_microbiome_course_data): NAD Metabolism
Organism: an organism or community that the file does not name
7 reactions and 5 genes.
The model file names no subsystems; reactions are grouped by the subsystem or pathway that their identifiers have in BiGG, VMH, KEGG or MetaCyc, so a group may be only a fragment of its pathway.

- Deamino-NAD+ + H2O → AMP + 2 H+ + Nicotinate D-ribonucleotide in the cytosol. Deamino-NAD+ nucleotidohydrolase (EC 3.6.1.22, 3.6.1.9), encoded by k141_173_15 or k141_27_9. KEGG R03004; MetaNetX MNXR97624.
- H2O + Nicotinate D-ribonucleotide → Nicotinate D-ribonucleoside + Phosphate in the cytosol. 5'-nucleotidase (EC 3.1.3.-, 3.1.3.5), encoded by k141_138_66. Rhea 30935, 30936; KEGG R03346; MetaNetX MNXR102027.
- ATP + Deamino-NAD+ + L-Glutamine + H2O → AMP + L-Glutamate + H+ + Nicotinamide adenine dinucleotide + Diphosphate in the cytosol. Nicotinate-mononucleotide adenylyltransferase (EC 6.3.5.1), encoded by k141_84_68. Rhea 24384, 24385; KEGG R00257; MetaNetX MNXR97678.
- H2O + NMN → Phosphate + N Ribosylnicotinamide in the cytosol. Nicotinamide ribonucleotide phosphohydrolase (EC 3.1.3.-, 3.1.3.5), encoded by k141_138_66. Rhea 30815, 30816; KEGG R02323; MetaNetX MNXR101970.
- Phosphate + N Ribosylnicotinamide ⇌ H+ + Nicotinamide + Alpha-D-Ribose 1-phosphate in the cytosol. Purine nucleoside phosphorylase (EC 2.4.2.1), encoded by k141_49_98. KEGG R02294; MetaNetX MNXR103048.
- H+ + Nicotinamide + 5-Phospho-alpha-D-ribose 1-diphosphate → NMN + Diphosphate in the cytosol. NMN synthetase (EC 2.4.2.12), no gene assigned. Rhea 16149, 16150; KEGG R01271; MetaNetX MNXR101911.
- H+ + Nicotinate + Alpha-D-Ribose 1-phosphate → Nicotinate D-ribonucleoside + Phosphate in the cytosol. Nucleotide phosphatase (EC 2.4.2.1), encoded by k141_49_98. KEGG R02295; MetaNetX MNXR102011.